Pathway: DNA replication - Mycoplasmopsis bovis PG45
KEGG pathway mbv03030
Organism: Mycoplasmopsis bovis PG45 (Prokaryotes > Bacteria > Mycoplasmatota > Mycoplasmopsis)
Genes are placed on KEGG's reference pathway by orthology. The organism may not use every step.
Class: Genetic Information Processing > Replication and repair

Genes
- dnaE (MBOVPG45_0687): DNA polymerase III, alpha subunit [K02337; EC 2.7.7.7]
- polC (MBOVPG45_0072): DNA polymerase III, alpha subunit, Gram-positive type [K03763; EC 2.7.7.7]
- dnaX (MBOVPG45_0785): DNA polymerase III, gamma and tau subunit [K02343; EC 2.7.7.7]
- MBOVPG45_0781: DNA polymerase III subunit-like protein [K02341; EC 2.7.7.7]
- holA (MBOVPG45_0364): DNA polymerase III, delta subunit [K02340; EC 2.7.7.7]
- dnaN (MBOVPG45_0002): DNA polymerase III, beta subunit [K02338; EC 2.7.7.7]
- dnaC (MBOVPG45_0581): replicative DNA helicase [K02314; EC 5.6.2.3]
- dnaG (MBOVPG45_0552): DNA primase [K02316; EC 2.7.7.101]
- MBOVPG45_0456: single-strand DNA-binding protein [K03111]
- MBOVPG45_0540: putative single-strand DNA-binding protein [K03111]
- rnhB-1 (MBOVPG45_0664): ribonuclease HIII [K03470; EC 3.1.26.4]
- rnhB-2 (MBOVPG45_0770): ribonuclease HIII [K03470; EC 3.1.26.4]
- ligA (MBOVPG45_0371): DNA ligase (NAD+) [K01972; EC 6.5.1.2]
